One subsystem of Path2Models BMID000000141643, a genome-scale metabolic model of Mycobacterium bovis (strain BCG / Tokyo 172 / ATCC 35737 / TMC 1019): 1 reaction.
The model assigns no subsystems; reactions are grouped by the KEGG pathway of their KEGG reaction, so a group may be only a fragment of its pathway. Arrows are two-way because the pipeline did not curate directions.

1. 2-trans,6-trans-farnesol:NADP+ 1-oxidoreductase, EC 1.1.1.216
   H(+) + (2E,6E)-farnesal + NADPH ⇌ (2E,6E)-farnesol + NADP(+)  (intracellular)
   KEGG R03264

Subsystem: Insect hormone biosynthesis